Steroid biosynthesis in Corynebacterium urealyticum
Subsystem of 43771.9 (emmamglass/PATHGENN), a genome-scale metabolic model of Corynebacterium urealyticum. It holds 7 reactions and 1 gene.
The model file names no subsystems; reactions are grouped by the subsystem or pathway that their identifiers have in BiGG, VMH, KEGG or MetaCyc, so a group may be only a fragment of its pathway.
Gene identifiers with a prefix, such as mah:MEALZ_3890, appear to be sequence matches in KEGG and can belong to other species.

1. rxn07319, EC 1.3.1.72
   Isofucosterol + NADPH + H+ ⇌ Sitosterol + NADP  (cytosol)
   Genes: mah:MEALZ_3890

2. rxn11682, EC 1.3.1.72
   7-Dehydrodesmosterol + NADPH + H+ ⇌ Provitamin D3 + NADP  (cytosol)
   Genes: mah:MEALZ_3890

3. lanosterol delta24-reductase, EC 1.3.1.72
   Lanosterol + NADPH + H+ ⇌ 24,25-Dihydrolanosterol + NADP  (cytosol)
   Genes: mah:MEALZ_3890

4. RXN66-28, EC 1.3.1.72
   Desmosterol + NADPH + H+ ⇌ Cholesterol + NADP  (cytosol)
   Genes: mah:MEALZ_3890

5. R07493, EC 1.3.1.72
   24-Methylenecholesterol + NADPH + H+ ⇌ Campesterol + NADP  (cytosol)
   Genes: mah:MEALZ_3890

6. rxn03007, EC 1.3.1.72
   Zymostenol + NADP ⇌ Zymosterol + NADPH + H+  (cytosol)
   Genes: mah:MEALZ_3890

7. rxn11681, EC 1.3.1.72
   14-Demethyllanosterol + NADPH + H+ ⇌ 4,4-Dimethyl-5alpha-cholesta-8-en-3beta-ol + NADP  (cytosol)
   Genes: mah:MEALZ_3890